# Streptomycin biosynthesis - Thermaerobacter sp. PB12/4term
KEGG pathway thep00521
Organism: Thermaerobacter sp. PB12/4term (Prokaryotes > Bacteria > Clostridia > Thermaerobacter)
Genes are placed on KEGG's reference pathway by orthology. The organism may not use every step.
Class: Metabolism > Biosynthesis of other secondary metabolites

Streptomycin is an aminocyclitol-aminoglycoside antibiotic produced by Streptomyces griseus. Streptomycin consists of aminocyclitol (streptidine), 6-deoxyhexose (streptose), and N-methyl-L-glucosamine moieties, which are formed by independent biosynthetic pathways. All of the moieties are derived from D-glucose. The streptidine moiety is synthesized via myo-inositol, which is then oxidized at C-1 and transaminated to give scyllo-inosamine. After phosphorylation, the compound is transamidinated by arginine. The same procedure is repeated at the C-3 position. The streptose moiety is made from D-glucose via a dTDP-glucose pathway. The exact biosynthetic route for the N-methyl-L-glucosamine moiety is unknown, though the biosynthetic gene cluster have been proposed.

## Reactions
D-Glucose 6-phosphate <=> 1D-myo-Inositol 3-phosphate (R07324, EC 5.5.1.4). Catalysed by myo-inositol-1-phosphate synthase: DYI95_000430.
1D-myo-Inositol 3-phosphate => myo-Inositol. 1D-myo-Inositol 3-phosphate + H2O <=> myo-Inositol + Orthophosphate (R01187, EC 3.1.3.25). Catalysed by myo-inositol-1(or 4)-monophosphatase: DYI95_003860.
D-Glucose => D-Glucose 6-phosphate. ATP + D-Glucose <=> ADP + D-Glucose 6-phosphate (R00299, EC 2.7.1.2). Catalysed by glucokinase: DYI95_002285.
